Purine and Pyrimidine Biosynthesis in Agrobacterium fabrum str C58
Subsystem of EMBL GEMs Agrobacterium fabrum str C58, a genome-scale metabolic model of Agrobacterium fabrum str C58. It holds 22 reactions and 22 genes.
The model file names no subsystems; reactions are grouped by the subsystem or pathway that their identifiers have in BiGG, VMH, KEGG or MetaCyc, so a group may be only a fragment of its pathway.

reaction | equation | compartment | EC | gene rule | PMID
ADSS: Adenylosuccinate synthase | L-Aspartate + GTP + IMP => N6-(1,2-Dicarboxyethyl)-AMP + GDP + 2 H+ + Phosphate | cytosol | 6.3.4.4 | NP_355399.1 | -
ADSL1r: Adenylsuccinate lyase | N6-(1,2-Dicarboxyethyl)-AMP <=> AMP + Fumarate | cytosol | 4.3.2.2 | NP_354824.2 | -
ADSL2r: Adenylosuccinate lyase | (S)-2-[5-Amino-1-(5-phospho-D-ribosyl)imidazole-4-carboxamido]succinate <=> 5-Amino-1-(5-Phospho-D-ribosyl)imidazole-4-carboxamide + Fumarate | cytosol | 4.3.2.2 | NP_354824.2 | -
AICART: Phosphoribosylaminoimidazolecarboxamide formyltransferase | 10-Formyltetrahydrofolate + 5-Amino-1-(5-Phospho-D-ribosyl)imidazole-4-carboxamide <=> 5-Formamido-1-(5-phospho-D-ribosyl)imidazole-4-carboxamide + 5,6,7,8-Tetrahydrofolate | cytosol | 2.1.2.3 | NP_355750.2 | -
IMPC: IMP cyclohydrolase | H2O + IMP <=> 5-Formamido-1-(5-phospho-D-ribosyl)imidazole-4-carboxamide | cytosol | 3.5.4.10 | NP_355750.2 | -
GARFT: Phosphoribosylglycinamide formyltransferase | 10-Formyltetrahydrofolate + N1-(5-Phospho-D-ribosyl)glycinamide <=> N2-Formyl-N1-(5-phospho-D-ribosyl)glycinamide + H+ + 5,6,7,8-Tetrahydrofolate | cytosol | 2.1.2.2 | NP_354158.2 | -
PRFGS: Phosphoribosylformylglycinamidine synthase | ATP + N2-Formyl-N1-(5-phospho-D-ribosyl)glycinamide + L-Glutamine + H2O => ADP + 2-(Formamido)-N1-(5-phospho-D-ribosyl)acetamidine + L-Glutamate + H+ + Phosphate | cytosol | 6.3.5.3 | NP_354827.1 or NP_354832.2 | -
PRAIS: Phosphoribosylaminoimidazole synthase | ATP + 2-(Formamido)-N1-(5-phospho-D-ribosyl)acetamidine => ADP + 5-amino-1-(5-phospho-D-ribosyl)imidazole + 2 H+ + Phosphate | cytosol | 6.3.3.1 | NP_354159.2 | -
ASPCT: Aspartate carbamoyltransferase | L-Aspartate + Carbamoyl phosphate => N-Carbamoyl-L-aspartate + H+ + Phosphate | cytosol | 2.1.3.2 | NP_354314.2 | -
DHORTS: Dihydroorotase | (S)-Dihydroorotate + H2O <=> N-Carbamoyl-L-aspartate + H+ | cytosol | 3.5.2.3 | NP_353429.2 or NP_354313.1 or NP_357339.2 | -
CTPS2: CTP synthase (glutamine) | ATP + L-Glutamine + H2O + UTP => ADP + CTP + L-Glutamate + 2 H+ + Phosphate | cytosol | 6.3.4.2 | NP_354612.1 | -
DHORD2: Dihydoorotic acid dehydrogenase (quinone8) | (S)-Dihydroorotate + Ubiquinone-8 => Orotate + Ubiquinol-8 | cytosol | - | NP_353514.2 | -
ORPT: Orotate phosphoribosyltransferase | Orotidine 5'-phosphate + Diphosphate <=> Orotate + 5-Phospho-alpha-D-ribose 1-diphosphate | cytosol | 2.4.2.10 | NP_353430.2 | -
GLUPRT: Glutamine phosphoribosyldiphosphate amidotransferase | L-Glutamine + H2O + 5-Phospho-alpha-D-ribose 1-diphosphate => L-Glutamate + Diphosphate + 5-Phospho-beta-D-ribosylamine | cytosol | 2.4.2.14 | NP_354099.1 | -
PRAGSr: Phosphoribosylglycinamide synthase | ATP + Glycine + 5-Phospho-beta-D-ribosylamine <=> ADP + N1-(5-Phospho-D-ribosyl)glycinamide + H+ + Phosphate | cytosol | 6.3.4.13 | NP_353670.2 or NP_354159.2 | -
DHORD5: Dihydroorotic acid (menaquinone-8) | (S)-Dihydroorotate + Menaquinone 8 => Menaquinol 8 + Orotate | cytosol | - | NP_353514.2 | -
DHORDi: Dihydoorotic acid dehydrogenase  irreversible | (S)-Dihydroorotate + O2 => Hydrogen peroxide + Orotate | cytosol | 1.3.99.11 | NP_353514.2 | -
IMPD: IMP dehydrogenase | H2O + IMP + Nicotinamide adenine dinucleotide => H+ + Nicotinamide adenine dinucleotide - reduced + Xanthosine 5'-phosphate | cytosol | 1.1.1.205 | NP_353646.2 | -
GMPS: GMP synthase | ATP + Ammonium + Xanthosine 5'-phosphate => AMP + GMP + 2 H+ + Diphosphate | cytosol | 6.3.5.2 | NP_353311.1 or NP_355594.1 | -
GMPS2: GMP synthase | ATP + L-Glutamine + H2O + Xanthosine 5'-phosphate => AMP + L-Glutamate + GMP + 2 H+ + Diphosphate | cytosol | 6.3.5.2 | NP_353311.1 or NP_355594.1 | -
OMPDC: Orotidine-5'-phosphate decarboxylase | H+ + Orotidine 5'-phosphate => CO2 + UMP | cytosol | 4.1.1.23 | NP_353328.2 | -
PRASCSi: Phosphoribosylaminoimidazolesuccinocarboxamide synthase | 5-amino-1-(5-phospho-D-ribosyl)imidazole-4-carboxylate + L-Aspartate + ATP => (S)-2-[5-Amino-1-(5-phospho-D-ribosyl)imidazole-4-carboxamido]succinate + ADP + H+ + Phosphate | cytosol | 6.3.2.6 | NP_354826.1 or NP_355488.1 | -

Genes: NP_354824.2, NP_355399.1, NP_355750.2, NP_354314.2, NP_354612.1, NP_353514.2, NP_353429.2, NP_354313.1, NP_357339.2, NP_354158.2, NP_354099.1, NP_353311.1, NP_355594.1, NP_353646.2, NP_353328.2, NP_353430.2, NP_353670.2, NP_354159.2, NP_354826.1, NP_355488.1, NP_354827.1, NP_354832.2